Tyrosine metabolism - Melissococcus plutonius DAT561
KEGG pathway mpx00350
Organism: Melissococcus plutonius DAT561 (Prokaryotes > Bacteria > Bacilli > Melissococcus)
The steps and any description are KEGG's general ones. This genome's genes are matched to them by orthology.
Class: Metabolism > Amino acid metabolism

## Reactions
- 3,4-Dihydroxyphenylethyleneglycol <=> 3,4-Dihydroxymandelaldehyde. 3,4-Dihydroxyphenylethyleneglycol + NAD+ <=> 3,4-Dihydroxymandelaldehyde + NADH + H+ (R04880, EC 1.1.1.1). Catalysed by acetaldehyde dehydrogenase / alcohol dehydrogenase: MPD5_1237; alcohol dehydrogenase, propanol-preferring: MPD5_0086.

## Other genes on the map
- MPD5_1444: tyrosine decarboxylase [K22330; EC 4.1.1.25]
